Aminoacyl-tRNA biosynthesis in Gardnerella vaginalis
Subsystem of 2702.95 (emmamglass/Gardnerella_Pangenome), a genome-scale metabolic model of Gardnerella vaginalis. It holds 19 reactions and 24 genes.
The model file names no subsystems; reactions are grouped by the subsystem or pathway that their identifiers have in BiGG, VMH, KEGG or MetaCyc, so a group may be only a fragment of its pathway.
Identifiers like sij:SCIP_0307 are KEGG genes, often of other species, which seem to stand in for this genome's matching genes.

1. Glycine:tRNA(Gly) ligase (AMP-forming) (rxn35213_c), EC 6.1.1.14
   Glycine + tRNA(Gly) + ATP ⇌ Glycyl-tRNA(Gly) + PPi + AMP + H+  (cytosol)
   Genes: sij:SCIP_0307

2. L-Methionine:tRNAMet ligase (AMP-forming) (rxn30165_c), EC 6.1.1.10
   tRNA(Met) + ATP + L-Methionine ⇌ L-Methionyl-tRNA + PPi + AMP + H+  (cytosol)
   Genes: pdo:PSDT_1519

3. L-Lysine:tRNALys ligase (AMP-forming) (rxn30164_c), EC 6.1.1.6
   L-Lysine + tRNA(Lys) + ATP ⇌ L-Lysyl-tRNA + PPi + AMP  (cytosol)
   Genes: psim:KR76_02480 or pdo:PSDT_1145

4. L-Threonine:tRNA(Thr) ligase (AMP-forming) (rxn30166_c), EC 6.1.1.3
   L-Threonine + tRNA(Thr) + ATP ⇌ L-Threonyl-tRNA(Thr) + PPi + AMP + 2 H+  (cytosol)
   Genes: bgx:ESN35_05415

5. L-Tyrosine:tRNA(Tyr) ligase (AMP-forming) (rxn30167_c), EC 6.1.1.1
   L-Tyrosine + tRNA(Tyr) + ATP ⇌ L-Tyrosyl-tRNA(Tyr) + PPi + AMP + H+  (cytosol)
   Genes: mbc:MYB_02065 or sij:SCIP_0959

6. L-Phenylalanine:tRNA(Ala) ligase (AMP-forming) (rxn30163_c), EC 6.1.1.20
   tRNA(Phe) + ATP + L-Phenylalanine ⇌ L-Phenylalanyl-tRNA(Phe) + PPi + AMP + H+  (cytosol)
   Genes: pdo:PSDT_0510 or bgx:ESN35_07020

7. Aspartyl-tRNA synthetase (rxn30161_c), EC 6.1.1.12, 6.1.1.23
   tRNA(Asp) + ATP + L-Aspartate ⇌ L-Aspartyl-tRNA(Asp) + PPi + AMP + H+  (cytosol)
   Genes: sij:SCIP_0748 or sna:Snas_2521

8. Alanine---Trna Ligase (rxn34556_c), EC 6.1.1.7
   tRNA(Ala) + ATP + L-Alanine ⇌ L-Alanyl-tRNA + PPi + AMP + H+  (cytosol)
   Genes: bpsc:BBPC_0799

9. L-Leucine:tRNA(Leu) ligase (AMP-forming) (rxn30168_c), EC 6.1.1.4
   tRNA(Leu) + ATP + L-Leucine ⇌ L-Leucyl-tRNA + PPi + AMP + H+  (cytosol)
   Genes: btp:D805_1720

10. L-Cysteine:tRNA(Cys) ligase (AMP-forming) (rxn06435_c), EC 6.1.1.16
   tRNA(Cys) + ATP + L-Cysteine ⇌ L-Cysteinyl-tRNA(Cys) + PPi + AMP + H+  (cytosol)
   Genes: bang:BBAG_0181

11. Arginyl-tRNA synthetase (rxn30352_c), EC 6.1.1.19
   tRNA(Arg) + ATP + L-Arginine ⇌ L-Arginyl-tRNA + PPi + AMP + H+  (cytosol)
   Genes: bado:BBMN23_1526

12. L-Tryptophan -tRNA(Trp) ligase (AMP-forming) (rxn30443_c), EC 6.1.1.2
   tRNA(Trp) + ATP + L-Tryptophan ⇌ L-Tryptophanyl-tRNA(Trp) + PPi + AMP + H+  (cytosol)
   Genes: bbrj:B7017_0066

13. L-Proline:tRNA(Pro) ligase (AMP-forming) (rxn06445_c), EC 6.1.1.15
   tRNA(Pro) + ATP + L-Proline ⇌ L-Prolyl-tRNA(Pro) + PPi + AMP + 2 H+  (cytosol)
   Genes: sij:SCIP_0459

14. Histidyl-tRNA synthetase (rxn30394_c), EC 6.1.1.21
   tRNA(His) + ATP + L-Histidine ⇌ L-Histidyl-tRNA(His) + PPi + AMP + H+  (cytosol)
   Genes: btp:D805_1121

15. L-Valine:tRNAVal ligase (AMP-forming) (rxn35534_c), EC 6.1.1.9
   tRNA(Val) + ATP + L-Valine ⇌ L-Valyl-tRNA(Val) + PPi + AMP + H+  (cytosol)
   Genes: pdo:PSDT_0226

16. L-Serine:tRNA(Ser) ligase (AMP-forming) (rxn06446_c), EC 6.1.1.11
   tRNA(Ser) + ATP + L-Serine ⇌ L-Seryl-tRNA(Ser) + PPi + AMP + 2 H+  (cytosol)
   Genes: gvh:HMPREF9231_1142

17. Isoleucyl-tRNA synthetase (rxn30401_c), EC 6.1.1.5
   tRNA(Ile) + ATP + L-Isoleucine ⇌ L-Isoleucyl-tRNA(Ile) + PPi + AMP + H+  (cytosol)
   Genes: pdo:PSDT_1196

18. Glu-Trna(Gln):L-Glutamine Amido-Ligase(Adp-Forming) (rxn10534_c), EC 6.3.5.7
   Glu-tRNA(Gln) + H2O + ATP + L-Glutamine ⇌ Gln-tRNA(Gln) + ADP + Phosphate + L-Glutamate + H+  (cytosol)
   Genes: gvg:HMPREF0421_20065 or pdo:PSDT_1031 or bsca:BBSC_0289

19. Asp-tRNA(Asn):L-glutamine amido-ligase (ADP-forming) (rxn11595_c), EC 6.3.5.6
   Asn-tRNA(Asn) + ADP + Phosphate + L-Glutamate + 2 H+ ⇌ Asp-tRNA(Asn) + H2O + ATP + L-Glutamine  (cytosol)
   Genes: gvg:HMPREF0421_20065 or pdo:PSDT_1031 or bsca:BBSC_0289